Pathway: Fructose and mannose metabolism - Mycoplasmoides gallisepticum NC06_2006.080-5-2P
KEGG pathway mgn00051
Organism: Mycoplasmoides gallisepticum NC06_2006.080-5-2P (Prokaryotes > Bacteria > Mycoplasmatota > Mycoplasmoides)
Derived from the reference map by orthology, which does not show that the pathway is active here.
Class: Metabolism > Carbohydrate metabolism

## Reactions
* D-Mannose 6-phosphate <=> D-Mannose 1-phosphate (R01818, EC 5.4.2.8). Catalysed by phosphomannomutase: cpsG_manB (HFMG06NCA_4429).
* D-Fructose 6-phosphate => D-Fructose 1,6-bisphosphate. ATP + D-Fructose 6-phosphate <=> ADP + D-Fructose 1,6-bisphosphate (R00756, EC 2.7.1.11). Catalysed by 6-phosphofructokinase 1: pfkA (HFMG06NCA_3577).
* D-Fructose 1,6-bisphosphate <=> D-Glyceraldehyde 3-phosphate. D-Fructose 1,6-bisphosphate <=> Glycerone phosphate + D-Glyceraldehyde 3-phosphate (R01068, EC 4.1.2.13). Catalysed by fructose-bisphosphate aldolase, class II: fba (HFMG06NCA_5011).
* D-Glyceraldehyde 3-phosphate <=> Glycerone phosphate (R01015, EC 5.3.1.1). Catalysed by triosephosphate isomerase (TIM): tpiA (HFMG06NCA_4419).
* D-Fructose 1-phosphate <=> Glycerone phosphate + D-Glyceraldehyde (R02568, EC 4.1.2.13). Catalysed by fructose-bisphosphate aldolase, class II: fba.
* D-Fructose => D-Fructose 1-phosphate. Protein N(pi)-phospho-L-histidine + D-Fructose <=> Protein histidine + D-Fructose 1-phosphate (R03232, EC 2.7.1.202). Catalysed by fructose PTS system EIIBC or EIIC component: fruA (HFMG06NCA_5039).
* D-Allose 6-phosphate <=> D-Allulose 6-phosphate (R09030, EC 5.3.1.6). Catalysed by ribose 5-phosphate isomerase B: rpiB (HFMG06NCA_1048).
